Threonine and Lysine Metabolism in an organism or community that the file does not name
Subsystem of SRR9206338.asm1 (Gibbons-Lab/2021_microbiome_course_data), a genome-scale metabolic model of an organism or community that the file does not name. It holds 16 reactions and 21 genes.
The model file names no subsystems; reactions are grouped by the subsystem or pathway that their identifiers have in BiGG, VMH, KEGG or MetaCyc, so a group may be only a fragment of its pathway.

reaction | equation | compartment | EC | gene rule | PMID
ASPK: Aspartate kinase | L-Aspartate + ATP <-> 4-Phospho-L-aspartate + ADP | cytosol | 2.7.2.4 | k141_19_98 or k141_48_21 | -
ASAD: Aspartate-semialdehyde dehydrogenase | L-Aspartate 4-semialdehyde + NADP+ + Phosphate <-> 4-Phospho-L-aspartate + H+ + NADPH | cytosol | 1.2.1.11 | k141_48_10 | -
ATHRDHr: L-allo-threonine dehydrogenase | L-Allo-threonine + NADP+ <-> L-2-Amino-3-oxobutanoate + H+ + NADPH | cytosol | 1.1.1.381 | k141_71_90 | -
HSDy: Homoserine dehydrogenase (NADPH) | L-Homoserine + NADP+ <-> L-Aspartate 4-semialdehyde + H+ + NADPH | cytosol | 1.1.1.3 | k141_19_98 or k141_48_21 | -
DHDPS: Dihydrodipicolinate synthase | L-Aspartate 4-semialdehyde + Pyruvate -> 2,3-Dihydrodipicolinate + 2 H2O + H+ | cytosol | - | k141_60_45 | -
DHDPRy: Dihydrodipicolinate reductase (NADPH) | 2,3-Dihydrodipicolinate + H+ + NADPH -> NADP+ + 2,3,4,5-Tetrahydrodipicolinate | cytosol | 1.3.1.26 | k141_19_49 | -
THDPS: Tetrahydrodipicolinate succinylase | H2O + Succinyl-CoA + 2,3,4,5-Tetrahydrodipicolinate -> CoA + N-Succinyl-2-L-amino-6-oxoheptanedioate | cytosol | 2.3.1.117 | k141_48_23 or k141_49_18 | -
SDPTA: Succinyldiaminopimelate transaminase | 2-Oxoglutarate + N-Succinyl-LL-2,6-diaminoheptanedioate <-> L-Glutamate + N-Succinyl-2-L-amino-6-oxoheptanedioate | cytosol | 2.6.1.17 | k141_19_66 or k141_38_30 or k141_46_13 or k141_49_40 or k141_71_172 | -
HSK: Homoserine kinase | ATP + L-Homoserine -> ADP + H+ + O-Phospho-L-homoserine | cytosol | 2.7.1.39 | k141_31_30 | -
THRS: Threonine synthase | H2O + O-Phospho-L-homoserine -> Phosphate + L-Threonine | cytosol | 4.2.3.1 | k141_31_29 or k141_49_11 | -
THRA: Threonine aldolase | L-Threonine -> Acetaldehyde + Glycine | cytosol | 4.1.2.48, 4.1.2.5 | k141_49_58 | -
PTHRpp: Phospho-L-threonine phosphatase (periplasmic) | H2O + L-Threonine O-3-phosphate -> Phosphate + L-Threonine | periplasm | 3.1.3 | k141_40_29 | -
SDPDS: Succinyl-diaminopimelate desuccinylase | H2O + N-Succinyl-LL-2,6-diaminoheptanedioate -> LL-2,6-Diaminoheptanedioate + Succinate | cytosol | 3.5.1.18 | k141_76_20 | -
DAPE: Diaminopimelate epimerase | LL-2,6-Diaminoheptanedioate <-> Meso-2,6-Diaminoheptanedioate | cytosol | 5.1.1.7 | k141_70_22 | -
DAPDC: Diaminopimelate decarboxylase | Meso-2,6-Diaminoheptanedioate + H+ -> CO2 + L-Lysine | cytosol | 4.1.1.20 | k141_19_156 | -
THRA2: L-allo-Threonine Aldolase | L-Allo-threonine -> Acetaldehyde + Glycine | cytosol | - | k141_49_58 | -

Genes: k141_48_10, k141_19_98, k141_48_21, k141_71_90, k141_19_156, k141_70_22, k141_19_49, k141_60_45, k141_31_30, k141_40_29, k141_76_20, k141_19_66, k141_38_30, k141_46_13, k141_49_40, k141_71_172, k141_48_23, k141_49_18, k141_49_58, k141_31_29, k141_49_11